Pyruvate metabolism in Vibrio mediterranei NBRC 15635
Subsystem of EMBL GEMs Vibrio mediterranei NBRC 15635, a genome-scale metabolic model of Vibrio mediterranei NBRC 15635. It holds 12 reactions and 28 genes.
The model file names no subsystems; reactions are grouped by the subsystem or pathway that their identifiers have in BiGG, VMH, KEGG or MetaCyc, so a group may be only a fragment of its pathway.

1. Acetate kinase (ACKr), EC 2.7.2.15
   Acetate + ATP <-> Acetyl phosphate + ADP  (cytosol)
   Genes: HOP38_RS11630 or WP_062460582.1 or WP_062463869.1

2. Phosphotransacetylase (PTAr), EC 2.3.1.8
   Acetyl-CoA + Phosphate <-> Acetyl phosphate + Coenzyme A  (cytosol)
   Genes: HOP38_RS11155 or WP_038229435.1 or WP_062456343.1

3. Acetyl-CoA synthetase (ACS), EC 6.2.1.1
   Acetate + ATP + Coenzyme A -> Acetyl-CoA + AMP + Diphosphate  (cytosol)
   Genes: WP_006073433.1 or WP_062458481.1

4. Acetaldehyde dehydrogenase (acetylating) (ACALD), EC 1.2.1.10
   Acetaldehyde + Coenzyme A + Nicotinamide adenine dinucleotide <-> Acetyl-CoA + H+ + Nicotinamide adenine dinucleotide - reduced  (cytosol)
   Genes: WP_062457764.1 or WP_062460987.1

5. Acetaldehyde dehydrogenase (ADHEr)
   Acetyl-CoA + 2 H+ + 2 Nicotinamide adenine dinucleotide - reduced -> Coenzyme A + Ethanol + 2 Nicotinamide adenine dinucleotide  (cytosol)
   Genes: WP_062457764.1

6. Alcohol dehydrogenase (ethanol) (ALCD2x), EC 1.1.1.71
   Ethanol + Nicotinamide adenine dinucleotide <-> Acetaldehyde + H+ + Nicotinamide adenine dinucleotide - reduced  (cytosol)
   Genes: fucO or HOP38_RS13020 or WP_062456480.1 or WP_062457764.1 or WP_062460987.1 or WP_062463253.1

7. Alcohol dehydrogenase  reverse rxn  acetaldehyde   ethanol (ALCD2ir), EC 1.1.1.71
   Acetaldehyde + H+ + Nicotinamide adenine dinucleotide - reduced -> Ethanol + Nicotinamide adenine dinucleotide  (cytosol)
   Genes: WP_062456480.1 or WP_062463253.1

8. D-lactate dehydrogenase (LDH_D), EC 1.1.1.28
   D-Lactate + Nicotinamide adenine dinucleotide <-> H+ + Nicotinamide adenine dinucleotide - reduced + Pyruvate  (cytosol)
   Genes: WP_062455790.1

9. Pyruvate formate lyase (PFL), EC 2.3.1.54
   Coenzyme A + Pyruvate -> Acetyl-CoA + Formate  (cytosol)
   Genes: grcA or WP_062460295.1 or (pflA and grcA) or (pflA and WP_062460295.1) or (WP_062457602.1 and WP_062457604.1) or (WP_062458607.1 and WP_062458610.1) or (pflA and grcA and WP_062460295.1)

10. Pyruvate flavodoxin oxidoreductase (PFOR), EC 1.2.7.-, 1.2.7.1
   Coenzyme A + H+ + Pyruvate + Flavodoxin (oxidized) - obsolete -> Acetyl-CoA + CO2 + Flavodoxin (reduced) - obsolete  (cytosol)
   Genes: (WP_062456625.1 and WP_062459056.1) or (WP_062459056.1 and WP_062462312.1)

11. Pyruvate decarboxylase (PYRDC), EC 4.1.1.1
   H+ + Pyruvate -> Acetaldehyde + CO2  (cytosol)
   Genes: WP_062461964.1

12. Oxaloacetate decarboxylase (OAADC), EC 4.1.1.3
   H+ + Oxaloacetate -> CO2 + Pyruvate  (cytosol)
   Genes: HOP38_RS24870 or WP_062455627.1